C_beijerinckii_791 (DriesClose/Validation-PaRMMoSaHN): pyruvate fermentation to butanol I
Organism: an organism or community that the file does not name
34 reactions and 24 genes.

reaction | equation | compartment | EC | gene rule | PMID
rxn00536_c0: Ethanol:NADP+ oxidoreductase | NADP + Ethanol <=> H+ + NADPH + Acetaldehyde | cytosol | 1.1.1.2 | HFBJIN_09995 or HFBJIN_12605 | -
rxn00765_c0: Glycerol:NADP+ oxidoreductase | NADP + Glycerol <=> H+ + NADPH + D-Glyceraldehyde | cytosol | 1.1.1.2 | HFBJIN_09995 or HFBJIN_12605 or HFBJIN_18060 or HFBJIN_19080 | -
rxn00869_c0: butanal:NAD+ oxidoreductase (CoA-acylating) | NAD + CoA + Butanal <=> H+ + NADH + Butyryl-CoA | cytosol | 1.2.1.57 | HFBJIN_01535 or HFBJIN_19615 | -
rxn00870_c0: butanal:NADP+ oxidoreductase (CoA-acylating) | NADP + CoA + Butanal <=> H+ + NADPH + Butyryl-CoA | cytosol | 1.2.1.57 | HFBJIN_01535 | -
rxn00874_c0: butanoyl-CoA:acetyl-CoA C-butanoyltransferase | Acetyl-CoA + Butyryl-CoA <=> CoA + 3-Oxohexanoyl-CoA | cytosol | 2.3.1.9, 2.3.1.16 | HFBJIN_02335 or HFBJIN_18645 | -
rxn03249_c0: (S)-Hydroxyhexanoyl-CoA:NAD+ oxidoreductase | NAD + (S)-Hydroxyhexanoyl-CoA <=> H+ + NADH + 3-Oxohexanoyl-CoA | cytosol | 1.1.1.35 | HFBJIN_01740 or HFBJIN_05825 or HFBJIN_19555 | -
rxn01451_c0: (S)-3-Hydroxybutanoyl-CoA:NAD+ oxidoreductase | NAD + (S)-3-Hydroxybutyryl-CoA <=> H+ + NADH + Acetoacetyl-CoA | cytosol | 1.1.1.35 | HFBJIN_01740 or HFBJIN_19555 | -
rxn00178_c0: Acetyl-CoA:acetyl-CoA C-acetyltransferase | 2 Acetyl-CoA <=> CoA + Acetoacetyl-CoA | cytosol | 2.3.1.16, 2.3.1.9 | HFBJIN_02335 or HFBJIN_18645 | -
rxn01939_c0: indole-3-ethanol:NADP+ oxidoreductase | NADP + Tryptophol <=> H+ + NADPH + Indoleacetaldehyde | cytosol | 1.1.1.2 | HFBJIN_09995 or HFBJIN_12605 | -
rxn02167_c0: (S)-3-Hydroxybutanoyl-CoA hydro-lyase | (S)-3-Hydroxybutyryl-CoA <=> H2O + Crotonyl-CoA | cytosol | 4.2.1.55 | HFBJIN_01720 or HFBJIN_10555 or HFBJIN_23100 | -
rxn02168_c0: (3R)-3-Hydroxybutanoyl-CoA hydro-lyase | (R)-3-Hydroxybutanoyl-CoA <=> H2O + Crotonyl-CoA | cytosol | 4.2.1.55 | HFBJIN_01720 or HFBJIN_10555 or HFBJIN_23100 | -
rxn03874_c0: rxn03874 | H2O + H+ + Crotonyl-CoA <=> 3-Hydroxybutanoyl-CoA | cytosol | 4.2.1.55 | HFBJIN_01720 or HFBJIN_10555 or HFBJIN_23100 | -
rxn90001_c0: Butyryl-CoA dehydrogenase (Etf complex) | 2 NADH + Crotonyl-CoA + 2 Oxidizedferredoxin => 2 NAD + Butyryl-CoA + 2 Reducedferredoxin | cytosol | 1.3.1.109 | (HFBJIN_01665 or HFBJIN_01730 or HFBJIN_10565) and (HFBJIN_01670 or HFBJIN_01735 or HFBJIN_10570 or HFBJIN_14935) | -
rxn05938_c0: pyruvate ferredoxin oxidoreductase | H+ + CO2 + Acetyl-CoA + 2 Reducedferredoxin <=> Pyruvate + CoA + 2 Oxidizedferredoxin | cytosol | 1.2.7.1, 1.2.7.2 | HFBJIN_07865 | -
rxn10951_c0: PDH2 | 2 H+ + Pyruvate + CoA + FMN => CO2 + Acetyl-CoA + FMNH2 | cytosol | 1.2.7.1, 1.2.7.2 | HFBJIN_07865 | -
rxn05940_c0: 2-oxobutanoate:ferredoxin 2-oxidoreductase (CoA-propionylating) | CoA + 2-Oxobutyrate + 2 Oxidizedferredoxin => H+ + CO2 + Propionyl-CoA + 2 Reducedferredoxin | cytosol | 1.2.7.1, 1.2.7.2 | HFBJIN_10270 or HFBJIN_19340 | -
rxn03239_c0: (S)-3-Hydroxyhexadecanoyl-CoA:NAD+ oxidoreductase | NAD + (S)-3-Hydroxyhexadecanoyl-CoA <=> H+ + NADH + 3-Oxopalmitoyl-CoA | cytosol | 1.1.1.35 | HFBJIN_01740 or HFBJIN_05825 or HFBJIN_19555 | -
rxn03242_c0: (S)-3-Hydroxydodecanoyl-CoA:NAD+ oxidoreductase | NAD + (S)-3-Hydroxydodecanoyl-CoA <=> H+ + NADH + 3-Oxododecanoyl-CoA | cytosol | 1.1.1.35 | HFBJIN_01740 or HFBJIN_05825 or HFBJIN_19555 | -
rxn03244_c0: (S)-Hydroxydecanoyl-CoA:NAD+ oxidoreductase | NAD + (S)-Hydroxydecanoyl-CoA <=> H+ + NADH + 3-Oxodecanoyl-CoA | cytosol | 1.1.1.35 | HFBJIN_01740 or HFBJIN_05825 or HFBJIN_19555 | -
rxn03246_c0: (S)-Hydroxyoctanoyl-CoA:NAD+ oxidoreductase | NAD + (S)-Hydroxyoctanoyl-CoA <=> H+ + NADH + 3-Oxooctanoyl-CoA | cytosol | 1.1.1.35 | HFBJIN_01740 or HFBJIN_05825 or HFBJIN_19555 | -
rxn03287_c0: 3alpha,7alpha,24-trihydroxy-5beta-cholestanoyl-CoA:NAD+ oxidoreductase | NAD + 3alpha,7alpha,24-Trihydroxy-5beta-cholestanoyl-CoA <=> H+ + NADH + 3alpha,7alpha-Dihydroxy-5beta-24-oxocholestanoyl-CoA | cytosol | 1.1.1.35 | HFBJIN_01740 or HFBJIN_19555 | -
rxn03289_c0: 3alpha,7alpha,12alpha,24-tetrahydroxy-5beta-cholestanoyl-CoA:NAD+ oxidoreductase | NAD + 3alpha,7alpha,12alpha,24-Tetrahydroxy-5beta-cholestanoyl-CoA <=> H+ + NADH + 3alpha,7alpha,12alpha-Trihydroxy-5beta-24-oxocholestanoyl-CoA | cytosol | 1.1.1.35 | HFBJIN_01740 or HFBJIN_19555 | -
rxn15495_c0: 3alpha,7alpha,12alpha,24-tetrahydroxy-5beta-cholestanoyl-CoA:NAD+ oxidoreductase | NAD + (24R,25R)-3alpha,7alpha,12alpha,24-Tetrahydroxy-5beta-cholestan-26- oyl-CoA <=> H+ + NADH + 3alpha,7alpha,12alpha-Trihydroxy-5beta-24-oxocholestanoyl-CoA | cytosol | 1.1.1.35 | HFBJIN_01740 or HFBJIN_19555 | -
rxn03546_c0: 6-Hydroxyhexanoate:NADP+ oxidoreductase | NADP + 6-Hydroxyhexanoate <=> H+ + NADPH + 6-Oxohexanoate | cytosol | 1.1.1.2 | HFBJIN_09995 or HFBJIN_12605 | -
rxn03860_c0: (3S)-3-Hydroxyacyl-CoA:NAD+ oxidoreductase | NAD + (Hydroxymethylphenyl)succinyl-CoA <=> H+ + NADH + Benzoylsuccinyl-CoA | cytosol | 1.1.1.35 | HFBJIN_01740 or HFBJIN_19555 | -
rxn04750_c0: (S)-3-hydroxyacyl-CoA:NAD+ oxidoreductase | H+ + NADH + 3-Oxoadipyl-CoA => NAD + (3S)-3-Hydroxyadipyl-CoA | cytosol | 1.1.1.35 | HFBJIN_01740 or HFBJIN_19555 | -
rxn06037_c0: (3S)-3-Hydroxyacyl-CoA:NAD+ oxidoreductase | NAD + (S)-3-Hydroxyacyl-CoA <=> H+ + NADH + 3-Oxoacyl-CoA | cytosol | 1.1.1.35 | HFBJIN_01740 or HFBJIN_05825 or HFBJIN_19555 | -
rxn06777_c0: (S)-3-Hydroxytetradecanoyl-CoA:NAD+ oxidoreductase | H+ + NADH + 3-Oxotetradecanoyl-CoA => NAD + (S)-3-Hydroxytetradecanoyl-CoA | cytosol | 1.1.1.35 | HFBJIN_01740 or HFBJIN_05825 or HFBJIN_19555 | -
rxn07680_c0: rxn07680 | NAD + 3-Hydroxy-OPC8-CoA <=> H+ + NADH + 3-Oxo-OPC8-CoA | cytosol | 1.1.1.35 | HFBJIN_01740 or HFBJIN_05825 or HFBJIN_19555 | -
rxn07684_c0: rxn07684 | NAD + 3-Hydroxy-OPC6-CoA <=> H+ + NADH + 3-Oxo-OPC6-CoA | cytosol | 1.1.1.35 | HFBJIN_01740 or HFBJIN_05825 or HFBJIN_19555 | -
rxn07688_c0: rxn07688 | NAD + 3-Hydroxy-OPC4-CoA <=> H+ + NADH + 3-Oxo-OPC4-CoA | cytosol | 1.1.1.35 | HFBJIN_01740 or HFBJIN_05825 or HFBJIN_19555 | -
rxn07883_c0: 3-hydroxy-5-methylhex-4-enoyl-CoA:NAD+ oxidoreductase | NAD + 3-Hydroxy-5-methylhex-4-enoyl-CoA <=> H+ + NADH + 5-Methyl-3-oxo-4-hexenoyl-CoA | cytosol | 1.1.1.35 | HFBJIN_01740 or HFBJIN_19555 | -
rxn08700_c0: 3-hydroxyacyl-CoA dehydrogenase (3-oxooctadecanoyl-CoA) | NAD + (S)-3-Hydroxyoctadecanoyl-CoA => H+ + NADH + 3-Oxostearoyl-CoA | cytosol | 1.1.1.35 | HFBJIN_01740 or HFBJIN_19555 | -
rxn15510_c0: 3-Hydroxy-2-methylpropanoate:NAD+ oxidoreductase | NAD + (2R)-3-hydroxy-2-methylpropanoate <=> H+ + NADH + (2S)-2-methyl-3-oxopropanoate | cytosol | 1.1.1.35 | HFBJIN_01740 or HFBJIN_19555 | -